Path2Models BMID000000141762: Styrene degradation
Organism: Chlorobium phaeobacteroides (strain BS1)
3 reactions and 3 genes.
The model assigns no subsystems; reactions are grouped by the KEGG pathway of their KEGG reaction, so a group may be only a fragment of its pathway. Arrows are two-way because the pipeline did not curate directions.

1. phenylacetonitrile aminohydrolase (MNXR17615_i), EC 3.5.5.1
   2 H2O + phenylacetonitrile <-> NH4(+) + phenylacetate  (intracellular)
   Genes: Cphamn1_1310

2. R05551 (MNXR55043_i), EC 3.5.1.4, 3.5.1.49
   H2O + acrylamide <-> acrylate + NH4(+)  (intracellular)
   Genes: MetaCyc_GHME_458_MONOMER

3. 4-fumarylacetoacetate fumarylhydrolase (MNXR2339_i), EC 3.7.1.2
   H2O + 4-fumarylacetoacetate(2-) <-> H(+) + acetoacetate + fumarate(2-)  (intracellular)
   Genes: MetaCyc_GHME_1355_MONOMER

Genes: Cphamn1_1310, MetaCyc_GHME_458_MONOMER, MetaCyc_GHME_1355_MONOMER